pyruvate decarboxylation to acetyl CoA in an organism or community that the file does not name
Subsystem of bin_005 (David-Lee86/min-com-choc), a genome-scale metabolic model of an organism or community that the file does not name. It holds 3 reactions and 4 genes.

1. RXN0-1132
   a [pyruvate dehydrogenase E2 protein] N6-dihydrolipoyl-L-lysine + NAD+ → a [pyruvate dehydrogenase E2 protein] N6-lipoyl-L-lysine + NADH + H+  (cytosol)
   Genes: bin_005_contig21_88672_90081_+

2. RXN0-1134
   pyruvate + a [pyruvate dehydrogenase E2 protein] N6-lipoyl-L-lysine + H+ → a [pyruvate dehydrogenase E2 protein] N6-S-acetyldihydrolipoyl-L-lysine + CO2  (cytosol)
   Genes: (bin_005_contig21_85260_86396_+) or (bin_005_contig21_86398_87378_+)

3. Dihydrolipoamide S-acetyltransferase
   CoA + a [pyruvate dehydrogenase E2 protein] N6-S-acetyldihydrolipoyl-L-lysine → acetyl-CoA + a [pyruvate dehydrogenase E2 protein] N6-dihydrolipoyl-L-lysine  (cytosol)
   Genes: bin_005_contig21_87371_88669_+